One subsystem of AGORA2 Escherichia coli MS 116 1, a genome-scale metabolic model of Escherichia coli MS 116 1, version 2.01: 3 reactions and 9 genes.

1. Superoxide Dismutase, EC 1.15.1.1
   2 H+ + 2 superoxide => Hydrogen peroxide + O2  (cytosol)
   Genes: HMPREF9541_RS18645 or (HMPREF9541_RS03035 or WP_000007283.1) or HMPREF9541_RS03075 or WP_000122641.1 or WP_001296937.1
   KEGG R00275; MetaNetX MNXR104498

2. hydrogen peroxide reductase (thioredoxin), EC 1.11.1.7
   Hydrogen peroxide + Reduced thioredoxin => 2 H2O + Oxidized thioredoxin  (cytosol)
   Genes: HMPREF9541_RS18120
   MetaNetX MNXR84323

3. Hydrogen-Peroxide:Hydrogen-Peroxide Oxidoreductase Ec:1.11.1.6
   2 Hydrogen peroxide => 2 H2O + O2  (cytosol)
   Genes: (HMPREF9541_RS02670 or HMPREF9541_RS14700) or (HMPREF9541_RS02670 or HMPREF9541_RS14700)
   MetaNetX MNXR1045

Subsystem: ROS detoxification